MetaCyc:tetrapyrrole biosynthesis I (from glutamate) in an organism or community that the file does not name
Subsystem of Model Exported from COBRA Toolbox (emilpaulitz/PCM), a genome-scale metabolic model of an organism or community that the file does not name. It holds 6 reactions and 5 genes.

- S-4-Amino-5-oxopentanoate + 12.1737 prot_G00882 -> 5-Aminolevulinate in the chloroplast. (S)-4-Amino-5-oxopentanoate 4,5-aminomutase (EC 5.4.3.8), encoded by ATAre_6_3G44050.
- 2 5-Aminolevulinate + 0.671394 prot_G00346 -> 2 H2O, water + H+, proton + Porphobilinogen in the chloroplast. porphobilinogen synthase (EC 4.2.1.24), encoded by ATAre_6_1G61710.
- H2O, water + 4 Porphobilinogen + 37.9767 prot_G01481 -> Hydroxymethylbilane + 4 Ammonia in the chloroplast. uroporphyrinogen I synthetase d0 (EC 2.5.1.61), encoded by ATAre_6_5G17000.
- Hydroxymethylbilane + 0.00887047 prot_G00525 -> H2O, water + Uroporphyrinogen_III in the chloroplast. URO-synthase_d0 (EC 4.2.1.75), encoded by ATAre_6_2G25680.
- H2O, water + Uroporphyrinogen_III + 0.00887047 prot_G00525 -> Hydroxymethylbilane in the chloroplast. URO-synthase_d0 (reversible) (EC 4.2.1.75), encoded by ATAre_6_2G25680.
- S-4-Amino-5-oxopentanoate + 12.2257 prot_G01454 -> 5-Aminolevulinate in the chloroplast. (S)-4-Amino-5-oxopentanoate 4,5-aminomutase (EC 5.4.3.8), encoded by ATAre_6_5G61520.

Genes: ATAre_6_1G61710, ATAre_6_3G44050, ATAre_6_5G61520, ATAre_6_5G17000, ATAre_6_2G25680